A KEGG organism pathway
Organism: Borreliella garinii SZ (Prokaryotes > Bacteria > Spirochaetota > Borreliella)
Derived from the reference map by orthology, which does not show that the pathway is active here.

Genes:
* X921_03330: D-alanyl-alanine synthetase A [K01921; EC 6.3.2.4]
* X921_03525: alanine racemase [K01775; EC 5.1.1.1]
* X921_02780: UDP-N-acetylmuramoyl-tripeptide--D-alanyl-D-alanine ligase [K01929; EC 6.3.2.10]
* X921_02785: phospho-N-acetylmuramoyl-pentapeptide-transferase [K01000; EC 2.7.8.13]
* X921_00400: UDP-diphospho-muramoylpentapeptide beta-N-acetylglucosaminyltransferase [K02563; EC 2.4.1.227]
* X921_01365: D-alanyl-D-alanine carboxypeptidase [K07260; EC 3.4.17.14]

The pathway described above: Vancomycin resistance - Borreliella garinii SZ
KEGG pathway bgs01502
Class: Human Diseases > Drug resistance: antimicrobial
